Naphthalene degradation in Lactobacillus sp. UMNPBX2
Subsystem of Lactobacillus sp. UMNPBX2 (Tjmoutinho/Lactobacillus), a genome-scale metabolic model of Lactobacillus sp. UMNPBX2. It holds 7 reactions and 4 genes.
The model file names no subsystems; reactions are grouped by the subsystem or pathway that their identifiers have in BiGG, VMH, KEGG or MetaCyc, so a group may be only a fragment of its pathway.

1. rxn04723 (rxn04723_c), EC 1.2.1.-
   H2O + NAD + 3-Methylsalicylaldehyde <-> NADH + 2 H+ + 3-Methylsalicylate  (cytosol)
   Genes: 2042045_._3_._peg_._1318

2. (2-naphthyl)methanol:NAD+ oxidoreductase (rxn04736_c), EC 1.1.1.1
   NAD + (2-Naphthyl)methanol <-> NADH + H+ + 2-Naphthaldehyde  (cytosol)
   Genes: 2042045_._3_._peg_._184 or 2042045_._3_._peg_._201 or 2042045_._3_._peg_._900

3. rxn04737 (rxn04737_c), EC 1.2.1.-
   H2O + NAD + 2-Naphthaldehyde <-> NADH + 2 H+ + 2-Naphthoic acid  (cytosol)
   Genes: 2042045_._3_._peg_._1318

4. salicylaldehyde:NAD+ oxidoreductase (rxn02107_c), EC 1.2.1.-, 1.2.1.65
   H2O + NAD + Salicylaldehyde <-> NADH + 2 H+ + SALC  (cytosol)
   Genes: 2042045_._3_._peg_._1318

5. 1-hydroxymethylnaphthalene:NAD+ oxidoreductase (rxn04726_c), EC 1.1.1.1
   NAD + 1-Naphthalenemethanol <-> NADH + H+ + 1-Naphthaldehyde  (cytosol)
   Genes: 2042045_._3_._peg_._184 or 2042045_._3_._peg_._201 or 2042045_._3_._peg_._900

6. rxn04727 (rxn04727_c), EC 1.2.1.-
   H2O + NAD + 1-Naphthaldehyde <-> NADH + 2 H+ + 1-Naphthoic acid  (cytosol)
   Genes: 2042045_._3_._peg_._1318

7. rxn04744 (rxn04744_c), EC 1.2.1.-
   H2O + NAD + 4-Hydroxymethylsalicylaldehyde <-> NADH + 2 H+ + 4-Hydroxymethylsalicylate  (cytosol)
   Genes: 2042045_._3_._peg_._1318

Genes: 2042045_._3_._peg_._1318, 2042045_._3_._peg_._184, 2042045_._3_._peg_._201, 2042045_._3_._peg_._900